1382922.3 (emmamglass/PATHGENN): Alanine, aspartate and glutamate metabolism
Organism: Helicobacter pylori oki128
14 reactions and 14 genes.
The model file names no subsystems; reactions are grouped by the subsystem or pathway that their identifiers have in BiGG, VMH, KEGG or MetaCyc, so a group may be only a fragment of its pathway.
Gene identifiers with a prefix, such as hpyd:HPOKI128_06275, appear to be sequence matches in KEGG and can belong to other species.

- L-Alanine + H2O + NAD <-> NH3 + Pyruvate + NADH + H+ in the cytosol. L-Alanine:NAD+ oxidoreductase (deaminating) (EC 1.4.1.1), encoded by hpyd:HPOKI128_06275.
- L-Alanine + Glyoxalate <-> Pyruvate + Glycine in the cytosol. Alanine--Glyoxylate Aminotransferase (EC 2.6.1.44), encoded by psyc:DABAL43B_1131.
- 2 H2O + NADP + 1-Pyrroline-5-carboxylate <-> NADPH + L-Glutamate + H+ in the cytosol. (S)-1-Pyrroline-5-Carboxylate:Nadp+ Oxidoreductase (EC 1.5.1.12), encoded by hpyd:HPOKI128_00325.
- ATP + NH3 + L-Glutamate -> ADP + Phosphate + L-Glutamine + H+ in the cytosol. Glutamate-Ammonia Ligase (EC 6.3.1.2), encoded by hpyd:HPOKI128_02560.
- H2O + L-Glutamine -> NH3 + L-Glutamate in the cytosol. GLUN (EC 3.5.1.2, 3.5.1.38, 6.3.5.4), encoded by haxi:HAALTHF_04080n or hpyd:HPOKI128_04400 or hpyd:HPOKI128_05950.
- L-Glutamine + D-fructose-6-phosphate <-> L-Glutamate + D-Glucosamine phosphate in the cytosol. Glucosamine--Fructose-6-Phosphate Aminotransferase (Isomerizing) (EC 2.6.1.16), encoded by hpyd:HPOKI128_06325.
- 2-Oxoglutarate + L-Aspartate <-> L-Glutamate + Oxaloacetate in the cytosol. 2-oxoglutarate-glutamate aminotransferase (EC 2.6.1.1), encoded by hpyd:HPOKI128_03195.
- H2O + NADP + L-Glutamate <-> NADPH + NH3 + 2-Oxoglutarate + H+ in the cytosol. Glutamate Dehydrogenase 2 (EC 1.4.1.3, 1.4.1.4), encoded by hpyd:HPOKI128_05055 or fpe:Ferpe_2010.
- NADP + 2 L-Glutamate <-> NADPH + 2-Oxoglutarate + L-Glutamine + H+ in the cytosol. GOGAT (EC 1.4.1.13), encoded by fpe:Ferpe_2010.
- 2-Oxoglutaramate + H2O <-> NH3 + 2-Oxoglutarate in the cytosol. 2-Oxoglutaramate amidohydrolase (EC 3.5.1.-, 3.5.1.111, 3.5.1.3), encoded by hpyd:HPOKI128_01670.
- 2 H2O + NAD + 1-Pyrroline-5-carboxylate <-> NADH + L-Glutamate + H+ in the cytosol. 1-Pyrroline-5-Carboxylate Dehydrogenase (EC 1.5.1.12), encoded by hpyd:HPOKI128_00325.
- 2-Oxosuccinamate + H2O <-> NH3 + Oxaloacetate in the cytosol. 2-Oxosuccinamate amidohydrolase (EC 3.5.1.-, 3.5.1.3), encoded by hpyd:HPOKI128_01670.
- L-Asparagine + H2O -> NH3 + L-Aspartate in the cytosol. ASNN (EC 3.5.1.1, 3.5.1.38), encoded by hpyd:HPOKI128_03435.
- L-Aspartate <-> NH3 + Fumarate in the cytosol. L-Aspartate ammonia-lyase (EC 3.5.1.38, 4.3.1.1), encoded by hpyd:HPOKI128_03095.

Genes: hpyd:HPOKI128_06275, haxi:HAALTHF_04080n, hpyd:HPOKI128_04400, hpyd:HPOKI128_05950, hpyd:HPOKI128_03095, psyc:DABAL43B_1131, hpyd:HPOKI128_02560, hpyd:HPOKI128_06325, hpyd:HPOKI128_03195, hpyd:HPOKI128_05055, fpe:Ferpe_2010, hpyd:HPOKI128_00325, hpyd:HPOKI128_03435, hpyd:HPOKI128_01670